Cardiolipin Biosynthesis CL(i-13:0/a-21:0/i-22:0/a-17:0) (SMP0056527, PW057445)

Organism: Homo sapiens
Category: Disease

Description
Cardiolipin (CL) is an important component of the inner mitochondrial membrane where it constitutes about 20% of the total lipid composition. It is essential for the optimal function of numerous enzymes that are involved in mitochondrial energy metabolism. (Wikipedia) Cardiolipin biosynthesis occurs mainly in the mitochondria, but there also exists an alternative synthesis route for CDP-diacylglycerol that takes place in the endoplasmic reticulum. This second route may supplement this pathway. All membrane-localized enzymes are coloured dark green in the image. First, dihydroxyacetone phosphate (or glycerone phosphate) from glycolysis is used by the cytosolic enzyme glycerol-3-phosphate dehydrogenase [NAD(+)] to synthesize sn-glycerol 3-phosphate. Second, the mitochondrial outer membrane enzyme glycerol-3-phosphate acyltransferase esterifies an acyl-group to the sn-1 position of sn-glycerol 3-phosphate to form 1-acyl-sn-glycerol 3-phosphate (lysophosphatidic acid or LPA). Third, the enzyme 1-acyl-sn-glycerol-3-phosphate acyltransferase converts LPA into phosphatidic acid (PA or 1,2-diacyl-sn-glycerol 3-phosphate) by esterifying an acyl-group to the sn-2 position of the glycerol backbone. PA is then transferred to the inner mitochondrial membrane to continue cardiolipin synthesis. Fourth, magnesium-dependent phosphatidate cytidylyltransferase catalyzes the conversion of PA into CDP-diacylglycerol. Fifth, CDP-diacylglycerol--glycerol-3-phosphate 3-phosphatidyltransferase synthesizes phosphatidylglycerophosphate (PGP). Sixth, phosphatidylglycerophosphatase and protein-tyrosine phosphatase dephosphorylates PGP to form phosphatidylglycerol (PG). Last, cardiolipin synthase catalyzes the synthesis of cardiolipin by transferring a phosphatidyl group from a second CDP-diacylglycerol to PG. It requires a divalent metal cation cofactor. Newly synthesized cardiolipins undergo remodeling, a process carried out by the enzyme tafazzin. A mutated tafazzin gene disrupts this post-synthetic remodeling and causes Barth syndrome (BTHS), an X-linked human disease (PMID: 16973164). BTHS patients seem to lack acyl specificity and consequently, many potential cardiolipin species can exist (PMID: 16226238).

Proteins
Phosphatidate cytidylyltransferase 2 (CDS2, O95674); Cardiolipin synthase (CRLS1, Q9UJA2); CDP-diacylglycerol--glycerol-3-phosphate 3-phosphatidyltransferase, mitochondrial (PGS1, Q32NB8); Glycerol-3-phosphate acyltransferase 1, mitochondrial (GPAM, Q9HCL2); Glycerol-3-phosphate dehydrogenase [NAD(+)], cytoplasmic (GPD1, P21695); Phosphatidylglycerophosphatase and protein-tyrosine phosphatase 1 (PTPMT1, Q8WUK0); 1-acyl-sn-glycerol-3-phosphate acyltransferase epsilon (AGPAT5, Q9NUQ2)

Metabolites
Anteisoheneicosanoyl-CoA; CDP-DG(i-13:0/a-21:0); CDP-DG(i-22:0/a-17:0); CL(i-13:0/a-21:0/i-22:0/a-17:0); Coenzyme A; Cytidine monophosphate; Cytidine triphosphate; Dihydroxyacetone phosphate; Glycerol 3-phosphate; Hydrogen Ion; Isotridecanoyl-CoA; LPA(i-13:0/0:0); NAD; NADH; PA(i-13:0/a-21:0); PG(i-13:0/a-21:0); PGP(i-13:0/a-21:0); Phosphate; Pyrophosphate; Water

Reactions
1. NADH + Dihydroxyacetone phosphate + Hydrogen Ion => NAD + Glycerol 3-phosphate; catalyst: Glycerol-3-phosphate dehydrogenase [NAD(+)], cytoplasmic (GPD1)
2. Isotridecanoyl-CoA + Glycerol 3-phosphate => Coenzyme A + LPA(i-13:0/0:0); catalyst: Glycerol-3-phosphate acyltransferase 1, mitochondrial (GPAM)
3. LPA(i-13:0/0:0) + Anteisoheneicosanoyl-CoA => Coenzyme A + PA(i-13:0/a-21:0); catalyst: 1-acyl-sn-glycerol-3-phosphate acyltransferase epsilon (AGPAT5)
4. Cytidine triphosphate + PA(i-13:0/a-21:0) => Pyrophosphate + CDP-DG(i-13:0/a-21:0); catalyst: Phosphatidate cytidylyltransferase 2 (CDS2); EC 2.7.7.41
5. CDP-DG(i-13:0/a-21:0) + Glycerol 3-phosphate => Cytidine monophosphate + PGP(i-13:0/a-21:0); catalyst: CDP-diacylglycerol--glycerol-3-phosphate 3-phosphatidyltransferase, mitochondrial (PGS1); EC 2.7.8.5
6. PGP(i-13:0/a-21:0) + Water => PG(i-13:0/a-21:0) + Phosphate; catalyst: Phosphatidylglycerophosphatase and protein-tyrosine phosphatase 1 (PTPMT1)
7. CDP-DG(i-22:0/a-17:0) + PG(i-13:0/a-21:0) => Cytidine monophosphate + CL(i-13:0/a-21:0/i-22:0/a-17:0); catalyst: Cardiolipin synthase (CRLS1)

Linked pathways
Glycolysis via Dihydroxyacetone phosphate

References
PMID 16678169, PMID 21173190, PMID 22409430, PMID 18238778, PMID 16460752, PMID 24549054, PMID 7772607, PMID 14702039, PMID 17974005